One subsystem of Mergem of draft translated to metanetx (mergem v1.1.0) (natJimenez/eukaryo_methods), a genome-scale metabolic model of an organism or community that the file does not name: 5 reactions and 37 genes.
The model file names no subsystems; reactions are grouped by the subsystem or pathway that their identifiers have in BiGG, VMH, KEGG or MetaCyc, so a group may be only a fragment of its pathway.

- a [glycerolipid]-(4Z,7Z,10Z,13Z,16Z,19Z)-docosahexaenoate + H2O -> (4Z,7Z,10Z,13Z,16Z,19Z)-docosahexaenoate + a glycerolipid + H+ in the cytosol. phospholipase A2, encoded by gp_EGV__NINE____SEVEN____TWO____FOUR____EIGHT______FOUR____SIX______ONE__ or gp_EGW__ONE____FOUR____TWO____THREE____SEVEN______FOUR____SIX______ONE__ or gp_EGW__ONE____ZERO____ONE____ZERO____TWO______FOUR____SIX______ONE__ or gp_EGV__NINE____SIX____THREE____FOUR____SEVEN______FOUR____SIX______ONE__ or gp_EGV__NINE____SEVEN____TWO____FOUR____SEVEN______FOUR____SIX______ONE__ or gp_EGW__ZERO____FIVE____THREE____ONE____FOUR______FOUR____SIX______ONE__ or gp_EGW__ONE____FOUR____THREE____NINE____EIGHT______FOUR____SIX______ONE__ or gp_EGV__NINE____SIX____EIGHT____FIVE____EIGHT______FOUR____SIX______ONE__ or gp_EGW__ZERO____FIVE____NINE____EIGHT____SEVEN______FOUR____SIX______ONE__ or gp_EGW__ONE____ZERO____FOUR____FIVE____TWO______FOUR____SIX______ONE__ or gp_EGW__ZERO____FIVE____SIX____NINE____THREE______FOUR____SIX______ONE__ or gp_EGV__NINE____SIX____EIGHT____FIVE____TWO______FOUR____SIX______ONE__ or gp_EGW__ONE____FOUR____TWO____ONE____FIVE______FOUR____SIX______ONE__ or gp_EGV__NINE____SIX____EIGHT____FIVE____FIVE______FOUR____SIX______ONE__ or gp_EGV__NINE____SEVEN____TWO____FIVE____THREE______FOUR____SIX______ONE__ or gp_EGW__ZERO____FIVE____THREE____ONE____TWO______FOUR____SIX______ONE__ or gp_EGW__ZERO____FIVE____THREE____ONE____THREE______FOUR____SIX______ONE__ or gp_EGV__NINE____SIX____EIGHT____FIVE____THREE______FOUR____SIX______ONE__ or gp_EGW__ZERO____ONE____TWO____TWO____ZERO______FOUR____SIX______ONE__ or gp_EGW__ONE____ZERO____ZERO____NINE____SIX______FOUR____SIX______ONE__ or gp_EGW__ONE____ZERO____THREE____ZERO____FIVE______FOUR____SIX______ONE__ or gp_EGV__NINE____SEVEN____TWO____FIVE____ZERO______FOUR____SIX______ONE__ or gp_EGV__NINE____EIGHT____THREE____THREE____TWO______FOUR____SIX______ONE__ or gp_EGW__ONE____FOUR____SEVEN____SEVEN____TWO______FOUR____SIX______ONE__ or gp_EGW__ONE____FIVE____TWO____SIX____SEVEN______FOUR____SIX______ONE__ or gp_EGW__ZERO____FIVE____THREE____ONE____ONE______FOUR____SIX______ONE__ or gp_EGW__ZERO____FIVE____THREE____ONE____SIX______FOUR____SIX______ONE__ or gp_EGV__NINE____SIX____EIGHT____FIVE____SEVEN______FOUR____SIX______ONE__ or gp_EGV__NINE____SIX____EIGHT____FIVE____SIX______FOUR____SIX______ONE__ or gp_EGW__ZERO____ONE____ONE____EIGHT____TWO______FOUR____SIX______ONE__ or gp_EGV__NINE____SEVEN____TWO____FOUR____SIX______FOUR____SIX______ONE__ or gp_EGW__ZERO____FIVE____THREE____ONE____ZERO______FOUR____SIX______ONE__ or gp_EGW__ZERO____SEVEN____ONE____ONE____SIX______FOUR____SIX______ONE__ or gp_EGV__NINE____NINE____FIVE____FIVE____THREE______FOUR____SIX______ONE__ or gp_EGV__NINE____THREE____SIX____SEVEN____NINE______FOUR____SIX______ONE__ or gp_EGW__ZERO____FIVE____THREE____ONE____FIVE______FOUR____SIX______ONE__.
- (17R)-hydroxydocosahexaenoate + oxygen -> (7S,17R)-17-hydroxy-7-hydroperoxydocosahexaenoate in the cytosol. (17R)-hydroxydocosahexaenoate 7-lipoxygenase, encoded by gp_EGV__NINE____THREE____EIGHT____ZERO____ONE______FOUR____SIX______ONE__.
- (7S,17R)-17-hydroxy-7-hydroperoxydocosahexaenoate -> 7(8)-epoxy-17R-hydroxy-docosahexaenoate + H2O in the cytosol. (17R)-hydroxydocosahexaenoate 7-lipoxygenase, encoded by gp_EGV__NINE____THREE____EIGHT____ZERO____ONE______FOUR____SIX______ONE__.
- (17R)-hydroxydocosahexaenoate + oxygen -> (4S,17R)-17-hydroxy-4-hydroperoxydocosahexaenoate in the cytosol. (17R)-hydroxydocosahexaenoate 4-lipoxygenase, encoded by gp_EGV__NINE____THREE____EIGHT____ZERO____ONE______FOUR____SIX______ONE__.
- (4S,17R)-17-hydroxy-4-hydroperoxydocosahexaenoate -> 4,5-epoxy-17R-hydroxy-docosahexaenoate + H2O in the cytosol. (17R)-hydroxydocosahexaenoate 4-lipoxygenase, encoded by gp_EGV__NINE____THREE____EIGHT____ZERO____ONE______FOUR____SIX______ONE__.

Subsystem: aspirin triggered resolvin D biosynthesis